Path2Models BMID000000140452: Peptidoglycan biosynthesis
Organism: Salmonella agona (strain SL483)
14 reactions and 23 genes.
The model assigns no subsystems; reactions are grouped by the KEGG pathway of their KEGG reaction, so a group may be only a fragment of its pathway. Arrows are two-way because the pipeline did not curate directions.

1. UDP-N-acetylmuramoyl-L-alanyl-D-glutamyl-meso-2,6-diaminoheptanedioate:D-alanyl-D-alanine ligase(ADP-forming), EC 6.3.2.10, 6.3.2.15
   H(+) + UDP-N-acetylmuramoyl-L-alanyl-D-glutamyl-6-carboxy-L-lysyl-D-alanyl-D-alanine + ADP + phosphate ⇌ UDP-N-acetylmuramoyl-L-alanyl-D-gamma-glutamyl-meso-2,6-diaminoheptanedioate(4-) + ATP + D-alanyl-D-alanine  (intracellular)
   Genes: SeAg_B0141 or MetaCyc_GH9O_157_MONOMER
   KEGG R04617

2. D-alanine:D-alanine ligase (ADP-forming), EC 6.3.2.4
   H(+) + D-alanyl-D-alanine + ADP + phosphate ⇌ 2 D-alanine zwitterion + ATP  (intracellular)
   Genes: SeAg_B0147 or SeAg_B0416 or MetaCyc_GH9O_163_MONOMER or MetaCyc_GH9O_3205_MONOMER
   KEGG R01150

3. UDP-N-acetylmuramoyl-L-alanyl-D-glutamyl-L-lysine:alanyl-D-alanine ligase (ADP-forming), EC 6.3.2.10
   H(+) + ADP + UDP-N-acetyl-alpha-D-muramoyl-L-alanyl-gamma-D-glutamyl-L-lysyl-D-alanyl-D-alanine + phosphate ⇌ ATP + D-alanyl-D-alanine + UDP-N-acetylmuramoyl-L-alanyl-D-gamma-glutamyl-L-lysine(3-)  (intracellular)
   Genes: SeAg_B0141
   KEGG R04573

4. UDP-N-acetylmuramoyl-L-alanyl-D-glutamate:(L)-meso-2,6-diaminoheptanedioate gamma-ligase (ADP-forming), EC 6.3.2.13
   H(+) + UDP-N-acetylmuramoyl-L-alanyl-D-gamma-glutamyl-meso-2,6-diaminoheptanedioate(4-) + ADP + phosphate ⇌ ATP + meso-2,6-diaminopimelic acid dizwitterion + UDP-N-acetylmuramoyl-L-alanyl-D-glutamate(4-)  (intracellular)
   Genes: SeAg_B0140 or MetaCyc_GH9O_156_MONOMER
   KEGG R02788

5. UDP-N-acetylmuramoyl-L-alanine:D-glutamate ligase(ADP-forming), EC 6.3.2.9
   H(+) + ADP + phosphate + UDP-N-acetylmuramoyl-L-alanyl-D-glutamate(4-) ⇌ UDP-N-acetylmuramoyl-L-alaninate(3-) + ATP + D-glutamate  (intracellular)
   Genes: SeAg_B0143 or MetaCyc_GH9O_159_MONOMER
   KEGG R02783

6. UDP-N-acetylmuramate:L-alanine ligase (ADP-forming), EC 6.3.2.8
   H(+) + UDP-N-acetylmuramoyl-L-alaninate(3-) + ADP + phosphate ⇌ ATP + L-alanine zwitterion + UDP-N-acetyl-alpha-D-muramate  (intracellular)
   Genes: SeAg_B0146 or MetaCyc_GH9O_162_MONOMER
   KEGG R03193

7. UDP-N-acetylmuramate:NADP+ oxidoreductase, EC 1.1.1.158
   H(+) + NADH(2-) + UDP-N-acetyl-3-O-(1-carboxylatovinyl)-alpha-D-glucosamine ⇌ UDP-N-acetyl-alpha-D-muramate + NAD(+)  (intracellular)
   Genes: SeAg_B4380
   KEGG R03191

8. UDP-N-acetylmuramate:NADP+ oxidoreductase, EC 1.1.1.158
   H(+) + UDP-N-acetyl-3-O-(1-carboxylatovinyl)-alpha-D-glucosamine + NADPH ⇌ NADP(+) + UDP-N-acetyl-alpha-D-muramate  (intracellular)
   Genes: SeAg_B4380 or MetaCyc_GH9O_5114_MONOMER
   KEGG R03192

9. undecaprenyl-diphosphate phosphohydrolase, EC 3.6.1.27
   H2O + Undecaprenyl diphosphate ⇌ H(+) + ditrans,octacis-undecaprenyl phosphate + phosphate  (intracellular)
   Genes: SeAg_B3391 or MetaCyc_GH9O_2623_MONOMER or MetaCyc_GH9O_3990_MONOMER
   KEGG R05627

10. UDPMurAc(oyl-L-Ala-D-gamma-Glu-L-Lys-D-Ala-D-Ala):undecaprenyl-phosphate phospho-N-acetylmuramoyl-pentapeptide-transferase, EC 2.7.8.13
   undecaprenyldiphosphonato-N-acetylmuramoyl-L-alanyl-D-gamma-glutamyl-L-lysyl-D-alanyl-D-alanine + UMP(2-) ⇌ UDP-N-acetyl-alpha-D-muramoyl-L-alanyl-gamma-D-glutamyl-L-lysyl-D-alanyl-D-alanine + ditrans,octacis-undecaprenyl phosphate  (intracellular)
   Genes: SeAg_B0142
   KEGG R05629

11. UDP-N-acetylmuramoyl-L-alanyl-gamma-D-glutamyl-meso-2,6-diaminopimeloyl-D-alanyl-D-alanine:undecaprenyl-phosphate phospho-N-acetylmuramoyl-pentapeptide-transferase, EC 2.7.8.13
   UDP-N-acetylmuramoyl-L-alanyl-D-glutamyl-6-carboxy-L-lysyl-D-alanyl-D-alanine + ditrans,octacis-undecaprenyl phosphate ⇌ N-acetylmuramoyl-L-alanyl-D-glutamyl-meso-2,6-diaminopimelyl-D-alanyl-D-alanine-diphosphoundecaprenol + UMP(2-)  (intracellular)
   Genes: SeAg_B0142 or MetaCyc_GH9O_158_MONOMER
   KEGG R05630

12. UDP-N-acetyl-D-glucosamine:undecaprenyl-diphospho-N-acetylmuramoyl-L-alanyl-gamma-D-glutamyl-meso-2,6-diaminopimeloyl-D-alanyl-D-alanine 4-beta-N-acetylglucosaminlytransferase, EC 2.4.1.227
   H(+) + N-acetylmuramoyl-L-alanyl-D-glutamyl-meso-2,6-diaminopimelyl-D-alanyl-D-alanine-diphosphoundecaprenyl-N-acetylglucosamine + UDP ⇌ N-acetylmuramoyl-L-alanyl-D-glutamyl-meso-2,6-diaminopimelyl-D-alanyl-D-alanine-diphosphoundecaprenol + UDP-N-acetyl-alpha-D-glucosamine(2-)  (intracellular)
   Genes: SeAg_B0145 or MetaCyc_GH9O_161_MONOMER
   KEGG R05032, R06174

13. Phosphoenolpyruvate:UDP-N-acetyl-D-glucosamine 1-carboxyvinyl-transferase, EC 2.5.1.7
   UDP-N-acetyl-alpha-D-glucosamine(2-) + phosphoenolpyruvate ⇌ UDP-N-acetyl-3-O-(1-carboxylatovinyl)-alpha-D-glucosamine + phosphate  (intracellular)
   Genes: SeAg_B3497 or MetaCyc_GH9O_4114_MONOMER
   KEGG R00660

14. UDP-N-acetyl-D-glucosamine:N-acetyl-alpha-D-muramyl(oyl-L-Ala-gamma-D-Glu-L-Lys-D-Ala-D-Ala)-diphosphoundecaprenol 4-beta-N-acetylglucosaminlytransferase, EC 2.4.1.227
   H(+) + undecaprenyldiphosphonato-N-acetyl-(N-acetylglucosaminyl)muramoyl-L-alanyl-gamma-D-glutamyl-L-lysyl-D-alanyl-D-alanine + UDP ⇌ undecaprenyldiphosphonato-N-acetylmuramoyl-L-alanyl-D-gamma-glutamyl-L-lysyl-D-alanyl-D-alanine + UDP-N-acetyl-alpha-D-glucosamine(2-)  (intracellular)
   Genes: SeAg_B0145 or MetaCyc_GH9O_161_MONOMER
   KEGG R05662, R06173

Genes: SeAg_B0141, MetaCyc_GH9O_157_MONOMER, SeAg_B0140, MetaCyc_GH9O_156_MONOMER, SeAg_B0146, MetaCyc_GH9O_162_MONOMER, SeAg_B0143, MetaCyc_GH9O_159_MONOMER, SeAg_B0147, SeAg_B0416, MetaCyc_GH9O_163_MONOMER, MetaCyc_GH9O_3205_MONOMER, SeAg_B3497, MetaCyc_GH9O_4114_MONOMER, SeAg_B4380, MetaCyc_GH9O_5114_MONOMER, SeAg_B3391, MetaCyc_GH9O_2623_MONOMER, MetaCyc_GH9O_3990_MONOMER, SeAg_B0145, MetaCyc_GH9O_161_MONOMER, SeAg_B0142, MetaCyc_GH9O_158_MONOMER